Glycine, serine and threonine metabolism in an organism or community that the file does not name
Subsystem of iMA1267 (SBGlab/SBG_GEMs), a genome-scale metabolic model of an organism or community that the file does not name. It holds 3 reactions and 1 gene.
The model file names no subsystems; reactions are grouped by the subsystem or pathway that their identifiers have in BiGG, VMH, KEGG or MetaCyc, so a group may be only a fragment of its pathway.

1. betaine aldehyde dehydrogenase, EC 1.2.1.8
   Betaine aldehyde + H2O + Nicotinamide adenine dinucleotide => Glycine betaine + 2 H + Nicotinamide adenine dinucleotide reduced  (cytosol)
   Genes: ORM47722.1

2. Aminoacetaldehyde CO2 ligase spontaneous reaction
   2 Aminomalonate semialdehyde + H => Aminoacetaldehyde + CO2  (cytosol)

3. Serine racemase, EC 5.1.1.10, 5.1.1.18
   D Serine <=> L Serine  (cytosol)